One subsystem of 177416.18 (emmamglass/Bacterial_Pathogens_GENRE_Database), a genome-scale metabolic model of Francisella tularensis subsp. tularensis SCHU S4: 28 reactions and 27 genes.
The model file names no subsystems; reactions are grouped by the subsystem or pathway that their identifiers have in BiGG, VMH, KEGG or MetaCyc, so a group may be only a fragment of its pathway.
Gene identifiers with a prefix, such as mbry:B1812_16085, appear to be sequence matches in KEGG and can belong to other species.

1. Precorrin 5 <=> Precorrin 6X, EC 2.1.1.152
   Precorrin 5 + H2O + S-Adenosyl-L-methionine <=> Precorrin 6A + S-Adenosyl-homocysteine + Acetate + 2 H+  (cytosol)
   Genes: mbry:B1812_16085

2. S-Adenosyl-L-Methionine:Cobalt-Precorrin-5B (C1)-Methyltransferase, EC 2.1.1.195
   Cobalt-precorrin 5B + S-Adenosyl-L-methionine <=> Cobalt-precorrin 6 + S-Adenosyl-homocysteine + H+  (cytosol)
   Genes: pth:PTH_0951 or fpr:FP2_02770

3. rxn07588, EC 2.1.1.-, 2.1.1.132
   S-Adenosyl-L-methionine + Cobalt-precorrin 6B <=> Cobalt-precorrin 7 + S-Adenosyl-homocysteine + H+  (cytosol)
   Genes: mvn:Mevan_0536

4. S-Adenosyl-L-methionine:precorrin-3B C17-methyltransferase, EC 2.1.1.131
   Precorrin 3B + S-Adenosyl-L-methionine <=> Precorrin 4 + S-Adenosyl-homocysteine + 2 H+  (cytosol)
   Genes: fva:FV113G1_14560

5. precorrin-3B C17-methyltransferase, EC 2.1.1.131
   Cobalt-precorrin 3 + S-Adenosyl-L-methionine <=> Cobalt-precorrin 4 + S-Adenosyl-homocysteine + H+  (cytosol)
   Genes: fva:FV113G1_14560

6. Ferroxidase, Iron Ii:Oxygen Oxidoreductase, EC 1.16.3.1
   4 Fe2+ + O2 + 4 H+ <=> 4 fe3 + 2 H2O  (cytosol)
   Genes: ftq:RO31_1691 or pbor:BSF38_03864

7. RXN-10642, EC 4.1.1.37
   UroporphyrinogenI + 4 H+ => CoproporphyrinogenI + 4 CO2  (cytosol)
   Genes: ftu:FTT_0047

8. rxn11665
   Mg-Protoporphyrin IX 13-monomethyl ester + H2O + A <=> 13(1)-Hydroxy-Mg-protoporphyrin IX 13-monomethyl ester + AH2  (cytosol)
   Genes: rva:Rvan_2078 or dti:Desti_0268

9. rxn11666
   13(1)-Hydroxy-Mg-protoporphyrin IX 13-monomethyl ester + A <=> 13(1)-Oxo-Mg-protoporphyrin IX 13-monomethyl ester + AH2  (cytosol)
   Genes: rva:Rvan_2078 or dti:Desti_0268

10. rxn11667
   13(1)-Oxo-Mg-protoporphyrin IX 13-monomethyl ester + A <=> Divinylprotochlorophyllide + AH2  (cytosol)
   Genes: rva:Rvan_2078 or dti:Desti_0268

11. rxn11593
   CoproporphyrinogenIII + 3 A <=> Coproporphyrin III + 3 AH2  (cytosol)
   Genes: pph:Ppha_2540 or dwd:DSCW_26300

12. 3-vinylbacteriochlorophyllide-a:ferredoxin oxidoreductase
   Chlorophyllide + 2 H+ + Reducedferredoxin <=> 2-deacetyl-2-vinyl bacteriochlorophyllide a + Oxidizedferredoxin  (cytosol)
   Genes: rdp:RD2015_1037

13. 3-hydroxyethylbacteriochlorophyllide-a:ferredoxin oxidoreductase
   2-devinyl-2-hydroxyethylchlorophyllide a + 2 H+ + Reducedferredoxin <=> 3-Hydroxyethylbacteriochlorophyllide a + Oxidizedferredoxin  (cytosol)
   Genes: rdp:RD2015_1037

14. Anaerobic Cobalt Chelatase, EC 4.99.1.3
   Co2+ + Sirohydrochlorin <=> Cobalt-precorrin 2 + 2 H+  (cytosol)
   Genes: kal:KALB_1452

15. chlorophyll-a magnesium-lyase (pheophytin-a-forming)
   Chlorophyll a + H+ <=> Pheophytins + Mg  (cytosol)

16. Magnesium-protoporphyrin IX chelatase, EC 6.6.1.1
   Mg + H2O + ATP + Protoporphyrin <=> Mg-protoporphyrin IX + ADP + Phosphate + 3 H+  (cytosol)
   Genes: sta:STHERM_c13550 or mka:MK0192

17. 5-Aminolevulinate hydro-lyase(adding 5-aminolevulinate and, EC 4.2.1.24
   2 5-Aminolevulinate => Porphobilinogen + 2 H2O + H+  (cytosol)
   Genes: ftu:FTT_0462

18. (4-[2-carboxyethyl]-3-[carboxymethyl]pyrrol-2-yl)methyltransferase (hydrolysing), EC 2.5.1.61, 4.3.1.8
   H2O + 4 Porphobilinogen => 4 NH3 + Hydroxymethylbilane  (cytosol)
   Genes: ftu:FTT_0259

19. Hydroxymethylbilane hydro-lyase(cyclizing), EC 4.2.1.75
   Hydroxymethylbilane <=> H2O + UroporphyrinogenIII  (cytosol)
   Genes: ftu:FTT_1408c

20. Uroporphyrinogen Iii Decarboxylase, EC 4.1.1.37
   UroporphyrinogenIII + 4 H+ => 4 CO2 + CoproporphyrinogenIII  (cytosol)
   Genes: ftu:FTT_0047

21. Coproporphyrinogen Iii Oxidase, EC 1.3.3.3
   CoproporphyrinogenIII + O2 + 2 H+ => ProtoporphyrinogenIX + 2 H2O + 2 CO2  (cytosol)
   Genes: ftu:FTT_1063

22. Coproporphyrinogen-Iii:S-Adenosyl-L-Methionine Oxidoreductase(Decarboxylating), EC 1.3.98.3, 1.3.99.22
   2 S-Adenosyl-L-methionine + CoproporphyrinogenIII <=> 2 CO2 + 2 L-Methionine + ProtoporphyrinogenIX + 2 5'-Deoxyadenosine  (cytosol)
   Genes: cazo:G3A45_02800

23. Protoporphyrinogen Oxidase (Ppox), EC 1.3.3.4
   3 O2 + 2 ProtoporphyrinogenIX <=> 6 H2O + 2 Protoporphyrin  (cytosol)
   Genes: pph:Ppha_2540 or dwd:DSCW_26300

24. FCLT, EC 4.99.1.1
   Protoporphyrin + Fe2+ <=> Heme + 2 H+  (cytosol)
   Genes: ftu:FTT_1138

25. Heme O Biosynthesis, EC 2.5.1.-
   H2O + Heme + Farnesyldiphosphate <=> hemeO + PPi + H+  (cytosol)
   Genes: ftu:FTT_0285

26. (S)-4-Amino-5-oxopentanoate 4,5-aminomutase, EC 5.4.3.8
   L-Glutamate1-semialdehyde <=> 5-Aminolevulinate  (cytosol)
   Genes: nah:F5544_08375 or ftu:FTT_0927

27. L-Glutamate-Semialdehyde: Nadp+ Oxidoreductase(L-Glutamyl-Trna(Glu)-Forming), EC 1.2.1.70
   L-Glutamyl-tRNA-Glu + NADPH + H+ <=> tRNA-Glu + NADP + L-Glutamate1-semialdehyde  (cytosol)
   Genes: ftq:RO31_0191

28. Glutamate--Trna Ligase, EC 6.1.1.17, 6.1.1.24
   ATP + L-Glutamate + tRNA-Glu <=> PPi + AMP + H+ + L-Glutamyl-tRNA-Glu  (cytosol)
   Genes: ftu:FTT_0307

Genes: mbry:B1812_16085, ftu:FTT_0462, ftq:RO31_1691, pbor:BSF38_03864, pth:PTH_0951, fpr:FP2_02770, ftu:FTT_1063, ftu:FTT_0047, rva:Rvan_2078, dti:Desti_0268, ftu:FTT_1138, ftu:FTT_0285, nah:F5544_08375, ftu:FTT_0927, ftu:FTT_1408c, rdp:RD2015_1037, mvn:Mevan_0536, ftq:RO31_0191, cazo:G3A45_02800, fva:FV113G1_14560, kal:KALB_1452, ftu:FTT_0307, ftu:FTT_0259, sta:STHERM_c13550, mka:MK0192, pph:Ppha_2540, dwd:DSCW_26300

Subsystem: Porphyrin and chlorophyll metabolism